One subsystem of 519441.6 (emmamglass/PATHGENN), a genome-scale metabolic model of Streptobacillus moniliformis DSM 12112: 4 reactions and 5 genes.
The model file names no subsystems; reactions are grouped by the subsystem or pathway that their identifiers have in BiGG, VMH, KEGG or MetaCyc, so a group may be only a fragment of its pathway.
Gene identifiers with a prefix, such as smf:Smon_0985, appear to be sequence matches in KEGG and can belong to other species.

1. 2-Hydroxybutyrate:NAD+ oxidoreductase, EC 1.1.1.27
   2-Hydroxybutyrate + NAD ⇌ NADH + H+ + 2-Oxobutyrate  (cytosol)
   Genes: smf:Smon_0985

2. 2-Oxobutanoate formate lyase, EC 2.3.1.-, 2.3.1.54
   CoA + 2-Oxobutyrate ⇌ Formate + Propionyl-CoA  (cytosol)
   Genes: smf:Smon_1058

3. PTAALT-RXN, EC 2.3.1.-, 2.3.1.222, 2.3.1.8
   Propionyl-CoA + Phosphate ⇌ Propionyl phosphate + CoA  (cytosol)
   Genes: smf:Smon_0076

4. ATP:propanoate phosphotransferase, EC 2.7.2.1, 2.7.2.15
   Propionate + ATP ⇌ ADP + Propionyl phosphate  (cytosol)
   Genes: smf:Smon_0797 or smf:Smon_0077

Genes: smf:Smon_0076, smf:Smon_0985, smf:Smon_0797, smf:Smon_0077, smf:Smon_1058

Subsystem: Propanoate metabolism